Flavonoid, isoflavonoid, and polyphenol metabolism in Escherichia coli EC4439
Subsystem of AGORA2 Escherichia coli EC4439, a genome-scale metabolic model of Escherichia coli EC4439, version 2.01. It holds 24 reactions and 21 genes.

- S-Adenosyl-L-methionine + zymosterol ⇌ S-Adenosyl-L-homocysteine + Fecosterol + H+ in the cytosol. S-Adenosyl-L-methionine:zymosterol C-methyltransferase, encoded by WP_000816232.1 or ECEC4439_RS08730.
- S-Adenosyl-L-methionine + Cycloartenol ⇌ 24-Methylenecycloartanol + S-Adenosyl-L-homocysteine + H+ in the cytosol. S-Adenosyl-L-methionine: Cycloartenol Methyltransferase, encoded by ECEC4439_RS08730 or WP_000816232.1.
- Protein N6,N6-dimethyl-L-lysine + S-Adenosyl-L-methionine ⇌ Protein N6,N6,N6-trimethyl-L-lysine + S-Adenosyl-L-homocysteine in the cytosol. S-Adenosyl-L-methionine:cytochrome-c-L-lysine N6-methyltransferase, encoded by ECEC4439_RS11775.
- S-Adenosyl-L-methionine + Calmodulin L-lysine ⇌ S-Adenosyl-L-homocysteine + Calmodulin N6-methyl-L-lysine + H+ in the cytosol. S-Adenosyl-L-methionine:calmodulin-L-lysine N6-methyltransferase, encoded by ECEC4439_RS11775.
- 16-Methoxy-2,3-dihydro-3-hydroxytabersonine + S-Adenosyl-L-methionine ⇌ S-Adenosyl-L-homocysteine + Deacetoxyvindoline + H+ in the cytosol. S-adenosyl-L-methionine:16-methoxy-2,3-dihydro-3-hydroxytabersonine N-methyltransferase, encoded by ECEC4439_RS24770 or WP_000805473.1.
- S-Adenosyl-L-methionine + Apigenin ⇌ Acacetin + S-Adenosyl-L-homocysteine + H+ in the cytosol. S-Adenosyl-L-methionine:5,7,4-trihydroxyflavone 4-O-methyltransferase, encoded by WP_000098902.1 or ECEC4439_RS15225.
- Caffeoyl-CoA + Pelargonidin 3,5-di-beta-D-glucoside ⇌ CoA + H+ + Pelargonidin 3-glucoside 5-caffeoylglucoside in the cytosol. hydroxycinnamoyl-CoA:anthocyanidin 3,5-diglucoside 5-O-glucoside-6-O-hydroxycinnamoyltransferase, encoded by ECEC4439_RS04040.
- Caffeoyl-CoA + Delphinidin 3,5-diglucoside ⇌ CoA + Delphinidin 3-glucoside 5-caffoyl-glucoside + H+ in the cytosol. hydroxycinnamoyl-CoA:anthocyanidin 3,5-diglucoside 5-O-glucoside-6-O-hydroxycinnamoyltransferase, encoded by ECEC4439_RS04040.
- 4-coumaroyl-CoA(4-) + Pelargonidin 3,5-di-beta-D-glucoside ⇌ Pelargonidin 3-O-beta-D-glucoside 5-O-(6-coumaroyl-beta-D-glucoside) + CoA in the cytosol. hydroxycinnamoyl-CoA:anthocyanidin 3,5-diglucoside 5-O-glucoside-6-O-hydroxycinnamoyltransferase, encoded by ECEC4439_RS04040.
- 4-coumaroyl-CoA(4-) + Delphinidin 3,5-diglucoside ⇌ Delphinidin 3-O-beta-D-glucoside 5-O-(6-coumaroyl-beta-D-glucoside) + CoA in the cytosol. hydroxycinnamoyl-CoA:anthocyanidin 3,5-diglucoside 5-O-glucoside-6-O-hydroxycinnamoyltransferase, encoded by ECEC4439_RS04040.
- Caffeoyl-CoA + Cyanin ⇌ Cyanidin 3-glucoside 5-caffeoylglucoside + CoA + H+ in the cytosol. hydroxycinnamoyl-CoA:anthocyanidin 3,5-diglucoside 5-O-glucoside-6-O-hydroxycinnamoyltransferase, encoded by ECEC4439_RS04040.
- 4-coumaroyl-CoA(4-) + Cyanin ⇌ Cyanidin 3-O-beta-D-glucoside 5-O-(6-coumaroyl-beta-D-glucoside) + CoA in the cytosol. hydroxycinnamoyl-CoA:anthocyanidin 3,5-diglucoside 5-O-glucoside-6-O-hydroxycinnamoyltransferase, encoded by ECEC4439_RS04040.
- Kievitone hydrate ⇌ H2O + Kievitone in the cytosol. Kievitone-hydrate hydro-lyase, encoded by ECEC4439_RS17115.
- 4-Methylumbelliferyl acetate + H2O ⇌ Acetate + H+ + Hymecromone in the cytosol. 4-Methylumbelliferyl-acetate acylhydrolase, encoded by ECEC4439_RS22875 or WP_000801803.1.
- anthranilate + Malonyl-CoA ⇌ CoA + N-Malonylanthranilate in the cytosol. Malonyl-CoA:anthranilate N-malonyltransferase, encoded by WP_001186649.1 or ECEC4439_RS24625.
- NAD+ + (R)-Mandelate ⇌ Benzoylformate + H+ + NADH in the cytosol. (R)-mandelate:NAD+ 2-oxidoreductase, encoded by WP_000799956.1 or ECEC4439_RS05860.
- H+ + Orsellinate ⇌ CO2 + Orcinol in the cytosol. Orsellinate carboxy-lyase, encoded by WP_000863205.1.
- O2 + Quercetin ⇌ 2-Protocatechoylphloroglucinolcarboxylate + carbon monoxide in the cytosol. quercetin:oxygen 2,3-oxidoreductase (decyclizing), encoded by WP_000639806.1.
- H2O + NAD+ + (R)-(+)-Citronellal ⇌ Citronellate + 2 H+ + NADH in the cytosol. (R)-(+)-Citronellal:NAD+ Oxidoreductase, encoded by WP_000799956.1 or ECEC4439_RS05860.
- H2O + NAD+ + (S)-3,7-Dimethyloct-6-enal ⇌ Citronellate + 2 H+ + NADH in the cytosol. (S)-(-)-Citronellal:NAD+ Oxidoreductase, encoded by WP_000799956.1 or ECEC4439_RS05860.
- NADP+ + Thiomorpholine 3-carboxylate ⇌ 3,4-Dehydrothiomorpholine-3-carboxylate + H+ + NADPH in the cytosol. thiomorpholine-3-carboxylate:NADP+ 5,6-oxidoreductase, encoded by ECEC4439_RS20465 or WP_001028088.1.
- NAD+ + Thiomorpholine 3-carboxylate ⇌ 3,4-Dehydrothiomorpholine-3-carboxylate + H+ + NADH in the cytosol. thiomorpholine-3-carboxylate:NAD+ 5,6-oxidoreductase, encoded by WP_001028088.1 or ECEC4439_RS20465.
- Violaxanthin ⇌ Neoxanthin in the cytosol. violaxanthin-neoxanthin isomerase (epoxide-opening), encoded by ECEC4439_RS00795 or ECEC4439_RS21610.
- 9-cis-Neoxanthin ⇌ 9-cis-Violaxanthin in the cytosol. violaxanthin-neoxanthin isomerase (epoxide-opening), encoded by ECEC4439_RS21610 or ECEC4439_RS00795.